Mus musculus (BaloniLab/iMiceBrain): Ubiquinone synthesis
Organism: Mus musculus
12 reactions and 5 genes.

1. Hydroxybenzoate Decaprenyltransferase, EC 2.5.1.39
   4-Hydroxybenzoate + All Trans Decaprenyl Diphosphate -> 3-Decaprenyl-4-Hydroxybenzoate + Diphosphate  (mitochondrion)
   Genes: Coq2

2. Hydroxylation of 3-Decaprenyl-4-hydroxybenzoate (NADH)
   H+ + Oxygen + NADH + 3-Decaprenyl-4-Hydroxybenzoate -> H2O + NAD+ + 3-Decaprenyl-4,5-Dihdydroxybenzoate  (mitochondrion)

3. Dihydroxydecaprenylbenzoate methyltransferase
   3-Decaprenyl-4,5-Dihdydroxybenzoate + S-Adenosyl-L-Methionine -> H+ + S-Adenosyl-L-Homocysteine + 3-Decaprenyl-4-Hydroxy-5-Methoxybenzoate  (mitochondrion)
   Genes: Coq3

4. 3-Decaprenyl-4-hydroxy-5-methoxybenzoate  decarboxylation, EC 4.1.1
   H+ + 3-Decaprenyl-4-Hydroxy-5-Methoxybenzoate -> CO2 + 2-Decaprenyl-6-Methoxyphenol  (mitochondrion)

5. Ubiquinone biosynthesis monooxgenase COQ6
   Oxygen + 2-Decaprenyl-6-Methoxyphenol -> H2O + 2-Decaprenyl-6-Methoxy-1,4-Benzoquinone  (mitochondrion)
   Genes: Coq6

6. Ubiquinone biosynthesis methyltransferase COQ5
   S-Adenosyl-L-Methionine + 2-Decaprenyl-6-Methoxy-1,4-Benzoquinone -> H+ + S-Adenosyl-L-Homocysteine + 2-Decaprenyl-6-Methoxy-3-Methyl-1,4-Benzoquinone  (mitochondrion)

7. Ubiquinone biosynthesis COQ7
   H+ + NADPH + Oxygen + 2-Decaprenyl-6-Methoxy-3-Methyl-1,4-Benzoquinone -> H2O + NADP+ + 2-Decaprenyl-5-Hydroxy-6-Methoxy-3-Methyl-1,4-Benzoquinone  (mitochondrion)
   Genes: Coq7

8. Methyltransferase COQ3
   S-Adenosyl-L-Methionine + 2-Decaprenyl-5-Hydroxy-6-Methoxy-3-Methyl-1,4-Benzoquinone -> H+ + S-Adenosyl-L-Homocysteine + Ubiquinone-10  (mitochondrion)
   Genes: Coq3

9. HMR 6907
   3 H+ + NADPH + Oxygen + 2-Decaprenyl-6-Methoxyphenol -> H2O + NADP+ + 2-Methoxy-6-All Trans-Decaprenyl-2-Methoxy-1,4-Benzoquinol  (mitochondrion)
   Genes: Coq6

10. 2-Methoxy-6-Polyprenyl-1, 4-Benzoquinol Methylase
   S-Adenosyl-L-Methionine + 2-Methoxy-6-All Trans-Decaprenyl-2-Methoxy-1,4-Benzoquinol -> H+ + S-Adenosyl-L-Homocysteine + 6-Methoxy-3-Methyl-2-All-Trans-Decaprenyl-1,4-Benzoquinol  (mitochondrion)
   Genes: Coq5

11. HMR 6909
   H+ + NADPH + Oxygen + 6-Methoxy-3-Methyl-2-All-Trans-Decaprenyl-1,4-Benzoquinol -> H2O + NADP+ + 3-Demethylubiquinol-10  (mitochondrion)
   Genes: Coq7

12. 3-Demethylubiquinol 3-O-Methyltransferase
   S-Adenosyl-L-Methionine + 3-Demethylubiquinol-10 -> 3 H+ + S-Adenosyl-L-Homocysteine + Ubiquinol-10  (mitochondrion)
   Genes: Coq3

Genes: Coq3, Coq6, Coq7, Coq2, Coq5